One subsystem of AGORA2 Escherichia coli 5 0959, a genome-scale metabolic model of Escherichia coli 5 0959, version 2.01: 4 reactions and 9 genes.

reaction | equation | compartment | EC | gene rule | PMID
geranyl-diphosphate diphosphate-lyase [(3R)-linalool-forming] | Geranyl diphosphate + Water ⇌ (3R)-Linalool + Diphosphate | cytosol | - | EC50959_RS11310 or WP_000424181.1 | -
geranial:NAD+ oxidoreductase | Water + Nicotinamide adenine dinucleotide + trans-Citral ⇌ Geranic acid + 2 proton + Nicotinamide adenine dinucleotide - reduced | cytosol | - | WP_000799956.1 or EC50959_RS20335 or WP_001289165.1 | -
3-hydroxy-5-methylhex-4-enoyl-CoA:NAD+ oxidoreductase | 3-Hydroxy-5-methylhex-4-enoyl-CoA + Nicotinamide adenine dinucleotide ⇌ 5-Methyl-3-oxo-4-hexenoyl-CoA + proton + Nicotinamide adenine dinucleotide - reduced | cytosol | - | EC50959_RS07295 or EC50959_RS22405 | -
3-hydroxy-3-(4-methylpent-3-en-1-yl)glutaryl-CoA acetate-lyase | 3-Hydroxy-3-(4-methylpent-3-en-1-yl)glutaryl-CoA ⇌ 7-Methyl-3-oxo-6-octenoyl-CoA + Acetate | cytosol | - | WP_000224714.1 or EC50959_RS19395 | -

Subsystem: Geraniol degradation